Glycine, serine, alanine, and threonine metabolism in an organism or community that the file does not name
Subsystem of A3R12 (sirno/niche_expansion_data), a genome-scale metabolic model of an organism or community that the file does not name. It holds 3 reactions and 2 genes.
The model file names no subsystems; reactions are grouped by the subsystem or pathway that their identifiers have in BiGG, VMH, KEGG or MetaCyc, so a group may be only a fragment of its pathway.

1. Glycine C acetyltransferase  irreversible (GLYATi), EC 2.3.1.37
   L-2-Amino-3-oxobutanoate + CoA => Acetyl-CoA + Glycine  (cytosol)
   Genes: SEED_fig_6666666_304701_peg_3115

2. L-allo-Threonine Aldolase (THRA2i), EC 4.1.2.5
   L-Allo-threonine => Acetaldehyde + Glycine  (cytosol)
   Genes: SEED_fig_6666666_304701_peg_1044

3. Threonine aldolase (THRAi), EC 4.1.2.5
   L-Threonine => Acetaldehyde + Glycine  (cytosol)
   Genes: SEED_fig_6666666_304701_peg_1044

Genes: SEED_fig_6666666_304701_peg_3115, SEED_fig_6666666_304701_peg_1044